A KEGG organism pathway
Organism: Escherichia sp. F1 (Prokaryotes > Bacteria > Enterobacteria > Escherichia)
Derived from the reference map by orthology, which does not show that the pathway is active here.
Only part of this genome's gene assignments is listed here.

Reaction sequence 1
1) Sulfate => Adenylyl sulfate. ATP + Sulfate <=> Diphosphate + Adenylyl sulfate (R00529, EC 2.7.7.4). Catalysed by sulfate adenylyltransferase subunit 1: cysN (ACK8NJ_05200); sulfate adenylyltransferase subunit 2: cysD (ACK8NJ_05195).
2) Adenylyl sulfate => 3'-Phosphoadenylyl sulfate. ATP + Adenylyl sulfate <=> ADP + 3'-Phosphoadenylyl sulfate (R00509, EC 2.7.1.25). Catalysed by adenylylsulfate kinase: cysC (ACK8NJ_05205).
3) 3'-Phosphoadenylyl sulfate => Sulfite. Thioredoxin + 3'-Phosphoadenylyl sulfate <=> Thioredoxin disulfide + Sulfite + Adenosine 3',5'-bisphosphate (R02021, EC 1.8.4.8). Catalysed by phosphoadenosine phosphosulfate reductase: cysH (ACK8NJ_05180).
4) Sulfite => Hydrogen sulfide. Hydrogen sulfide + 3 NADP+ + 3 H2O <=> Sulfite + 3 NADPH + 3 H+ (R00858, EC 1.8.1.2). Catalysed by sulfite reductase (NADPH) flavoprotein alpha-component: cysJ (ACK8NJ_05170); sulfite reductase (NADPH) hemoprotein beta-component: cysI (ACK8NJ_05175).

Further reactions
- Hydrogen sulfide => L-Cysteine. O-Acetyl-L-serine + Hydrogen sulfide <=> L-Cysteine + Acetate (R00897, EC 2.5.1.47). Catalysed by cysteine synthase: cysK (ACK8NJ_06735).

This pathway is Sulfur cycle - Escherichia sp. F1.
KEGG pathway esf01320
Class: Pathway map

Modules complete in this genome
- Cysteine biosynthesis, serine => cysteine (M00021)
- Assimilatory sulfate reduction, sulfate => H2S (M00176)
